A KEGG organism pathway
Organism: Photorhabdus akhurstii (Prokaryotes > Bacteria > Enterobacteria > Photorhabdus) (part 1 of 3)
Projected from a reference pathway through KEGG orthologs, so not all of it need apply to this organism.

[Reaction sequence 1]
1. L-Glutamate <=> L-Glutamyl-tRNA(Glu). tRNA(Glu) + L-Glutamate + ATP <=> L-Glutamyl-tRNA(Glu) + Diphosphate + AMP (R05578, EC 6.1.1.17). Catalysed by glutamyl-tRNA synthetase: B0X70_07130.
2. L-Glutamyl-tRNA(Glu) <=> (S)-4-Amino-5-oxopentanoate. L-Glutamyl-tRNA(Glu) + NADPH + H+ <=> (S)-4-Amino-5-oxopentanoate + tRNA(Glu) + NADP+ (R04109, EC 1.2.1.70). Catalysed by glutamyl-tRNA reductase: B0X70_10640.
3. (S)-4-Amino-5-oxopentanoate <=> 5-Aminolevulinate. 5-Aminolevulinate <=> (S)-4-Amino-5-oxopentanoate (R02272, EC 5.4.3.8). Catalysed by glutamate-1-semialdehyde 2,1-aminomutase: B0X70_04860.
4. 5-Aminolevulinate <=> Porphobilinogen. 2 5-Aminolevulinate <=> Porphobilinogen + 2 H2O (R00036, EC 4.2.1.24). Catalysed by porphobilinogen synthase: B0X70_22335, B0X70_22980.
5. Porphobilinogen <=> Hydroxymethylbilane. 4 Porphobilinogen + H2O <=> Hydroxymethylbilane + 4 Ammonia (R00084, EC 2.5.1.61). Catalysed by hydroxymethylbilane synthase: B0X70_23460.
6. Hydroxymethylbilane <=> Uroporphyrinogen III. Hydroxymethylbilane <=> Uroporphyrinogen III + H2O (R03165, EC 4.2.1.75). Catalysed by uroporphyrinogen-III synthase: B0X70_23465.
7. Uroporphyrinogen III <=> Coproporphyrinogen III. Uroporphyrinogen III <=> Coproporphyrinogen III + 4 CO2 (R03197, EC 4.1.1.37). Catalysed by uroporphyrinogen decarboxylase: B0X70_02340.
8. Coproporphyrinogen III <=> Protoporphyrinogen IX. Coproporphyrinogen III + Oxygen <=> Protoporphyrinogen IX + 2 CO2 + 2 H2O (R03220, EC 1.3.3.3). Catalysed by coproporphyrinogen III oxidase: B0X70_07030. Alternatively: Coproporphyrinogen III + 2 S-Adenosyl-L-methionine <=> Protoporphyrinogen IX + 2 CO2 + 2 L-Methionine + 2 5'-Deoxyadenosine (R06895, EC 1.3.98.3). Catalysed by oxygen-independent coproporphyrinogen III oxidase: B0X70_00980.
9. Protoporphyrinogen IX <=> Protoporphyrin. Protoporphyrinogen IX + 3 Quinone <=> Protoporphyrin + 3 Hydroquinone (R09489, EC 1.3.5.3). Catalysed by menaquinone-dependent protoporphyrinogen oxidase: B0X70_22290.
10. Protoporphyrin <=> Heme. Protoporphyrin + Fe2+ <=> Heme + 2 H+ (R00310, EC 4.98.1.1). Catalysed by protoporphyrin/coproporphyrin ferrochelatase: B0X70_19100.

[Reaction sequence 2]
1. Pyruvate <=> (S)-2-Acetolactate. (S)-2-Acetolactate + CO2 <=> 2 Pyruvate (R00226, EC 2.2.1.6). Catalysed by acetolactate synthase I/II/III large subunit: B0X70_18470; acetolactate synthase I/III small subunit: B0X70_18465; acetolactate synthase II small subunit: B0X70_23675.
2. (S)-2-Acetolactate <=> 3-Hydroxy-3-methyl-2-oxobutanoic acid (R05071, EC 1.1.1.86). Catalysed by ketol-acid reductoisomerase: B0X70_23595.
3. 3-Hydroxy-3-methyl-2-oxobutanoic acid <=> (R)-2,3-Dihydroxy-3-methylbutanoate. (R)-2,3-Dihydroxy-3-methylbutanoate + NADP+ <=> 3-Hydroxy-3-methyl-2-oxobutanoic acid + NADPH + H+ (R04440, EC 1.1.1.86). Catalysed by ketol-acid reductoisomerase: B0X70_23595.
  Alternative to steps 2-3: (S)-2-Acetolactate => (R)-2,3-Dihydroxy-3-methylbutanoate. (R)-2,3-Dihydroxy-3-methylbutanoate + NADP+ <=> (S)-2-Acetolactate + NADPH + H+ (R04439, EC 1.1.1.86). Catalysed by ketol-acid reductoisomerase: B0X70_23595.
4. (R)-2,3-Dihydroxy-3-methylbutanoate <=> 3-Methyl-2-oxobutanoic acid. (R)-2,3-Dihydroxy-3-methylbutanoate <=> 3-Methyl-2-oxobutanoic acid + H2O (R04441, EC 4.2.1.9). Catalysed by dihydroxy-acid dehydratase: B0X70_23665.
5. 3-Methyl-2-oxobutanoic acid <=> L-Valine. L-Valine + 2-Oxoglutarate <=> 3-Methyl-2-oxobutanoic acid + L-Glutamate (R01214, EC 2.6.1.42). Catalysed by branched-chain amino acid aminotransferase: B0X70_07390, B0X70_15565, B0X70_23670.
6. New starting compound: 2-Oxobutanoate <=> (S)-2-Aceto-2-hydroxybutanoate. Pyruvate + 2-Oxobutanoate <=> (S)-2-Aceto-2-hydroxybutanoate + CO2 (R08648, EC 2.2.1.6). Catalysed by acetolactate synthase I/II/III large subunit: B0X70_18470; acetolactate synthase I/III small subunit: B0X70_18465; acetolactate synthase II small subunit: B0X70_23675.
7. (S)-2-Aceto-2-hydroxybutanoate <=> (R)-3-Hydroxy-3-methyl-2-oxopentanoate (R05069, EC 1.1.1.86). Catalysed by ketol-acid reductoisomerase: B0X70_23595.
8. (R)-3-Hydroxy-3-methyl-2-oxopentanoate <=> (R)-2,3-Dihydroxy-3-methylpentanoate. (R)-2,3-Dihydroxy-3-methylpentanoate + NADP+ <=> (R)-3-Hydroxy-3-methyl-2-oxopentanoate + NADPH + H+ (R05068, EC 1.1.1.86). Catalysed by ketol-acid reductoisomerase: B0X70_23595.
9. (R)-2,3-Dihydroxy-3-methylpentanoate <=> (S)-3-Methyl-2-oxopentanoic acid. (R)-2,3-Dihydroxy-3-methylpentanoate <=> (S)-3-Methyl-2-oxopentanoic acid + H2O (R05070, EC 4.2.1.9). Catalysed by dihydroxy-acid dehydratase: B0X70_23665.
10. (S)-3-Methyl-2-oxopentanoic acid <=> L-Isoleucine. L-Isoleucine + 2-Oxoglutarate <=> (S)-3-Methyl-2-oxopentanoic acid + L-Glutamate (R02199, EC 2.6.1.42). Catalysed by branched-chain amino acid aminotransferase: B0X70_07390, B0X70_15565, B0X70_23670.

[Reaction sequence 3]
1. 5-Phospho-alpha-D-ribose 1-diphosphate <=> 1-(5-Phospho-D-ribosyl)-ATP. 1-(5-Phospho-D-ribosyl)-ATP + Diphosphate <=> ATP + 5-Phospho-alpha-D-ribose 1-diphosphate (R01071, EC 2.4.2.17). Catalysed by ATP phosphoribosyltransferase: B0X70_08170.
2. 1-(5-Phospho-D-ribosyl)-ATP <=> Phosphoribosyl-AMP. 1-(5-Phospho-D-ribosyl)-ATP + H2O <=> Phosphoribosyl-AMP + Diphosphate (R04035, EC 3.6.1.31). Catalysed by phosphoribosyl-AMP cyclohydrolase / phosphoribosyl-ATP pyrophosphohydrolase: B0X70_08135.
3. Phosphoribosyl-AMP <=> 5-(5-Phospho-D-ribosylaminoformimino)-1-(5-phosphoribosyl)-imidazole-4-carboxamide. Phosphoribosyl-AMP + H2O <=> 5-(5-Phospho-D-ribosylaminoformimino)-1-(5-phosphoribosyl)-imidazole-4-carboxamide (R04037, EC 3.5.4.19). Catalysed by phosphoribosyl-AMP cyclohydrolase / phosphoribosyl-ATP pyrophosphohydrolase: B0X70_08135.
4. 5-(5-Phospho-D-ribosylaminoformimino)-1-(5-phosphoribosyl)-imidazole-4-carboxamide <=> N-(5'-Phospho-D-1'-ribulosylformimino)-5-amino-1-(5''-phospho-D-ribosyl)-4-imidazolecarboxamide (R04640, EC 5.3.1.16). Catalysed by phosphoribosylformimino-5-aminoimidazole carboxamide ribotide isomerase: B0X70_08145; phosphoribosyl isomerase A: B0X70_04410.
5. N-(5'-Phospho-D-1'-ribulosylformimino)-5-amino-1-(5''-phospho-D-ribosyl)-4-imidazolecarboxamide <=> D-erythro-1-(Imidazol-4-yl)glycerol 3-phosphate. N-(5'-Phospho-D-1'-ribulosylformimino)-5-amino-1-(5''-phospho-D-ribosyl)-4-imidazolecarboxamide + L-Glutamine <=> D-erythro-1-(Imidazol-4-yl)glycerol 3-phosphate + 1-(5'-Phosphoribosyl)-5-amino-4-imidazolecarboxamide + L-Glutamate (R04558, EC 4.3.2.10). Catalysed by imidazole glycerol-phosphate synthase subunit HisF: B0X70_08140; imidazole glycerol-phosphate synthase subunit HisH: B0X70_08150.
6. D-erythro-1-(Imidazol-4-yl)glycerol 3-phosphate <=> 3-(Imidazol-4-yl)-2-oxopropyl phosphate. D-erythro-1-(Imidazol-4-yl)glycerol 3-phosphate <=> 3-(Imidazol-4-yl)-2-oxopropyl phosphate + H2O (R03457, EC 4.2.1.19). Catalysed by imidazoleglycerol-phosphate dehydratase / histidinol-phosphatase: B0X70_08155.
7. 3-(Imidazol-4-yl)-2-oxopropyl phosphate <=> L-Histidinol phosphate. L-Histidinol phosphate + 2-Oxoglutarate <=> 3-(Imidazol-4-yl)-2-oxopropyl phosphate + L-Glutamate (R03243, EC 2.6.1.9). Catalysed by histidinol-phosphate aminotransferase: B0X70_07415, B0X70_08160.
8. L-Histidinol phosphate <=> L-Histidinol. L-Histidinol phosphate + H2O <=> L-Histidinol + Orthophosphate (R03013, EC 3.1.3.15). Catalysed by imidazoleglycerol-phosphate dehydratase / histidinol-phosphatase: B0X70_08155.
9. L-Histidinol <=> L-Histidinal. L-Histidinol + NAD+ <=> L-Histidinal + NADH + H+ (R03012, EC 1.1.1.23). Catalysed by histidinol dehydrogenase: B0X70_08165.
10. L-Histidinal <=> L-Histidine. L-Histidinal + H2O + NAD+ <=> L-Histidine + NADH + H+ (R01163, EC 1.1.1.23). Catalysed by histidinol dehydrogenase: B0X70_08165.

[Reaction sequence 4]
1. GTP <=> 2,5-Diamino-6-(5-phospho-D-ribosylamino)pyrimidin-4(3H)-one. GTP + 4 H2O <=> Formate + 2,5-Diamino-6-(5-phospho-D-ribosylamino)pyrimidin-4(3H)-one + 2 Orthophosphate (R00425, EC 3.5.4.25). Catalysed by GTP cyclohydrolase II: B0X70_12385.
2. 2,5-Diamino-6-(5-phospho-D-ribosylamino)pyrimidin-4(3H)-one <=> 5-Amino-6-(5'-phosphoribosylamino)uracil. 2,5-Diamino-6-(5-phospho-D-ribosylamino)pyrimidin-4(3H)-one + H2O <=> 5-Amino-6-(5'-phosphoribosylamino)uracil + Ammonia (R03459, EC 3.5.4.26). Catalysed by diaminohydroxyphosphoribosylaminopyrimidine deaminase / 5-amino-6-(5-phosphoribosylamino)uracil reductase: B0X70_19400.
3. 5-Amino-6-(5'-phosphoribosylamino)uracil <=> 5-Amino-6-(5'-phospho-D-ribitylamino)uracil. 5-Amino-6-(5'-phospho-D-ribitylamino)uracil + NADP+ <=> 5-Amino-6-(5'-phosphoribosylamino)uracil + NADPH + H+ (R03458, EC 1.1.1.193). Catalysed by diaminohydroxyphosphoribosylaminopyrimidine deaminase / 5-amino-6-(5-phosphoribosylamino)uracil reductase: B0X70_19400.
4. 5-Amino-6-(5'-phospho-D-ribitylamino)uracil <=> 5-Amino-6-(1-D-ribitylamino)uracil. 5-Amino-6-(5'-phospho-D-ribitylamino)uracil + H2O <=> 5-Amino-6-(1-D-ribitylamino)uracil + Orthophosphate (R07280, EC 3.1.3.104). Catalysed by FMN hydrolase / 5-amino-6-(5-phospho-D-ribitylamino)uracil phosphatase: B0X70_23425.
5. New starting compound: D-Ribulose 5-phosphate <=> L-3,4-Dihydroxybutan-2-one 4-phosphate. D-Ribulose 5-phosphate <=> L-3,4-Dihydroxybutan-2-one 4-phosphate + Formate (R07281, EC 4.1.99.12). Catalysed by 3,4-dihydroxy 2-butanone 4-phosphate synthase: B0X70_19840.
6. 5-Amino-6-(1-D-ribitylamino)uracil + L-3,4-Dihydroxybutan-2-one 4-phosphate <=> 6,7-Dimethyl-8-(D-ribityl)lumazine. 5-Amino-6-(1-D-ribitylamino)uracil + L-3,4-Dihydroxybutan-2-one 4-phosphate <=> 6,7-Dimethyl-8-(D-ribityl)lumazine + 2 H2O + Orthophosphate (R04457, EC 2.5.1.78). Catalysed by 6,7-dimethyl-8-ribityllumazine synthase: B0X70_19395.
7. 6,7-Dimethyl-8-(D-ribityl)lumazine <=> Riboflavin. 2 6,7-Dimethyl-8-(D-ribityl)lumazine <=> Riboflavin + 5-Amino-6-(1-D-ribitylamino)uracil (R00066, EC 2.5.1.9). Catalysed by riboflavin synthase: B0X70_13250, B0X70_18980.
8. Riboflavin <=> FMN. ATP + Riboflavin <=> ADP + FMN (R00549, EC 2.7.1.26). Catalysed by riboflavin kinase / FMN adenylyltransferase: B0X70_03460.
9. FMN <=> FAD. ATP + FMN <=> Diphosphate + FAD (R00161, EC 2.7.7.2). Catalysed by riboflavin kinase / FMN adenylyltransferase: B0X70_03460.

[Reaction sequence 5]
1. Chorismate <=> Isochorismate (R01717, EC 5.4.4.2). Catalysed by menaquinone-specific isochorismate synthase: B0X70_15755.
2. Isochorismate <=> 2-Succinyl-5-enolpyruvyl-6-hydroxy-3-cyclohexene-1-carboxylate. Isochorismate + 2-Oxoglutarate <=> 2-Succinyl-5-enolpyruvyl-6-hydroxy-3-cyclohexene-1-carboxylate + CO2 (R08165, EC 2.2.1.9). Catalysed by 2-succinyl-5-enolpyruvyl-6-hydroxy-3-cyclohexene-1-carboxylate synthase: B0X70_15750.
3. 2-Succinyl-5-enolpyruvyl-6-hydroxy-3-cyclohexene-1-carboxylate <=> (1R,6R)-6-Hydroxy-2-succinylcyclohexa-2,4-diene-1-carboxylate. 2-Succinyl-5-enolpyruvyl-6-hydroxy-3-cyclohexene-1-carboxylate <=> (1R,6R)-6-Hydroxy-2-succinylcyclohexa-2,4-diene-1-carboxylate + Pyruvate (R08166, EC 4.2.99.20). Catalysed by 2-succinyl-6-hydroxy-2,4-cyclohexadiene-1-carboxylate synthase: B0X70_15745.
4. (1R,6R)-6-Hydroxy-2-succinylcyclohexa-2,4-diene-1-carboxylate <=> 2-Succinylbenzoate. 2-Succinylbenzoate + H2O <=> (1R,6R)-6-Hydroxy-2-succinylcyclohexa-2,4-diene-1-carboxylate (R04031, EC 4.2.1.113). Catalysed by o-succinylbenzoate synthase: B0X70_15735.
5. 2-Succinylbenzoate <=> 2-Succinylbenzoyl-CoA. ATP + 2-Succinylbenzoate + CoA <=> AMP + Diphosphate + 2-Succinylbenzoyl-CoA (R04030, EC 6.2.1.26). Catalysed by o-succinylbenzoate---CoA ligase: B0X70_15730.
6. 2-Succinylbenzoyl-CoA <=> 1,4-Dihydroxy-2-naphthoyl-CoA. 2-Succinylbenzoyl-CoA <=> 1,4-Dihydroxy-2-naphthoyl-CoA + H2O (R07263, EC 4.1.3.36). Catalysed by naphthoate synthase: B0X70_15740.
7. 1,4-Dihydroxy-2-naphthoyl-CoA <=> 1,4-Dihydroxy-2-naphthoate. 1,4-Dihydroxy-2-naphthoyl-CoA + H2O <=> 1,4-Dihydroxy-2-naphthoate + CoA (R07262, EC 3.1.2.28). Catalysed by 1,4-dihydroxy-2-naphthoyl-CoA hydrolase: B0X70_13340.
8. 1,4-Dihydroxy-2-naphthoate + all-trans-Polyprenyl diphosphate <=> Demethylmenaquinol. all-trans-Polyprenyl diphosphate + 1,4-Dihydroxy-2-naphthoate <=> Demethylmenaquinol + Diphosphate + CO2 (R10757, EC 2.5.1.74). Catalysed by 1,4-dihydroxy-2-naphthoate polyprenyltransferase: B0X70_24160.
9. Demethylmenaquinol <=> Menaquinol. Demethylmenaquinol + S-Adenosyl-L-methionine <=> Menaquinol + S-Adenosyl-L-homocysteine (R09736, EC 2.1.1.163). Catalysed by demethylmenaquinone methyltransferase / 2-methoxy-6-polyprenyl-1,4-benzoquinol methylase: B0X70_22365.

[Reaction sequence 6]
1. Chorismate <=> 4-Hydroxybenzoate. 4-Hydroxybenzoate + Pyruvate <=> Chorismate (R01302, EC 4.1.3.40). Catalysed by chorismate lyase: B0X70_02495.
2. 4-Hydroxybenzoate + all-trans-Polyprenyl diphosphate <=> 4-Hydroxy-3-polyprenylbenzoate. all-trans-Polyprenyl diphosphate + 4-Hydroxybenzoate <=> 4-Hydroxy-3-polyprenylbenzoate + Diphosphate (R05000, EC 2.5.1.39). Catalysed by 4-hydroxybenzoate polyprenyltransferase: B0X70_02500.
3. 4-Hydroxy-3-polyprenylbenzoate <=> 2-Polyprenylphenol. 2-Polyprenylphenol + CO2 <=> 4-Hydroxy-3-polyprenylbenzoate (R04985, EC 4.1.1.98). Catalysed by 4-hydroxy-3-polyprenylbenzoate decarboxylase: B0X70_22325; flavin prenyltransferase: B0X70_16315.
4. 2-Polyprenylphenol <=> 2-Polyprenyl-6-hydroxyphenol. 2-Polyprenylphenol + NADPH + H+ + Oxygen <=> 2-Polyprenyl-6-hydroxyphenol + NADP+ + H2O (R08768, EC 1.14.13.240). Catalysed by 2-polyprenylphenol 6-hydroxylase: B0X70_18155.
5. 2-Polyprenyl-6-hydroxyphenol <=> 2-Polyprenyl-6-methoxyphenol. 2-Polyprenyl-6-hydroxyphenol + S-Adenosyl-L-methionine <=> 2-Polyprenyl-6-methoxyphenol + S-Adenosyl-L-homocysteine (R08769, EC 2.1.1.222). Catalysed by 2-polyprenyl-6-hydroxyphenyl methylase / 3-demethylubiquinone-9 3-methyltransferase: B0X70_15635.
6. 2-Polyprenyl-6-methoxyphenol <=> 2-Methoxy-6-all-trans-polyprenyl-1,4-benzoquinol. 2-Polyprenyl-6-methoxyphenol + Oxygen <=> 2-Methoxy-6-all-trans-polyprenyl-1,4-benzoquinol + H2O (R12658, EC 1.14.13.-). Catalysed by 2-octaprenyl-6-methoxyphenol hydroxylase: B0X70_18160.
7. 2-Methoxy-6-all-trans-polyprenyl-1,4-benzoquinol <=> 5-Methoxy-2-methyl-3-(all-trans-polyprenyl)benzene-1,4-diol. S-Adenosyl-L-methionine + 2-Methoxy-6-all-trans-polyprenyl-1,4-benzoquinol <=> S-Adenosyl-L-homocysteine + 5-Methoxy-2-methyl-3-(all-trans-polyprenyl)benzene-1,4-diol (R09737, EC 2.1.1.201). Catalysed by demethylmenaquinone methyltransferase / 2-methoxy-6-polyprenyl-1,4-benzoquinol methylase: B0X70_22365.
8. 5-Methoxy-2-methyl-3-(all-trans-polyprenyl)benzene-1,4-diol <=> 3-Demethylubiquinol. 5-Methoxy-2-methyl-3-(all-trans-polyprenyl)benzene-1,4-diol + Reduced acceptor + Oxygen <=> 3-Demethylubiquinol + Acceptor + H2O (R12067, EC 1.14.99.60). Catalysed by 3-demethoxyubiquinol 3-hydroxylase: ubiF (B0X70_06690).
9. 3-Demethylubiquinol <=> Ubiquinol. S-Adenosyl-L-methionine + 3-Demethylubiquinol <=> S-Adenosyl-L-homocysteine + Ubiquinol (R12657, EC 2.1.1.64). Catalysed by 2-polyprenyl-6-hydroxyphenyl methylase / 3-demethylubiquinone-9 3-methyltransferase: B0X70_15635.

[Reaction sequence 7]
1. D-Glyceraldehyde 3-phosphate + Pyruvate <=> 1-Deoxy-D-xylulose 5-phosphate. Pyruvate + D-Glyceraldehyde 3-phosphate <=> 1-Deoxy-D-xylulose 5-phosphate + CO2 (R05636, EC 2.2.1.7). Catalysed by 1-deoxy-D-xylulose-5-phosphate synthase: B0X70_19360.
2. 1-Deoxy-D-xylulose 5-phosphate <=> 2-C-Methyl-D-erythritol 4-phosphate. 2-C-Methyl-D-erythritol 4-phosphate + NADP+ <=> 1-Deoxy-D-xylulose 5-phosphate + NADPH + H+ (R05688, EC 1.1.1.267). Catalysed by 1-deoxy-D-xylulose-5-phosphate reductoisomerase: B0X70_03865.
3. 2-C-Methyl-D-erythritol 4-phosphate <=> 4-(Cytidine 5'-diphospho)-2-C-methyl-D-erythritol. 2-C-Methyl-D-erythritol 4-phosphate + CTP <=> 4-(Cytidine 5'-diphospho)-2-C-methyl-D-erythritol + Diphosphate (R05633, EC 2.7.7.60). Catalysed by 2-C-methyl-D-erythritol 4-phosphate cytidylyltransferase: B0X70_04070.
4. 4-(Cytidine 5'-diphospho)-2-C-methyl-D-erythritol <=> 2-Phospho-4-(cytidine 5'-diphospho)-2-C-methyl-D-erythritol. 4-(Cytidine 5'-diphospho)-2-C-methyl-D-erythritol + ATP <=> 2-Phospho-4-(cytidine 5'-diphospho)-2-C-methyl-D-erythritol + ADP (R05634, EC 2.7.1.148). Catalysed by 4-diphosphocytidyl-2-C-methyl-D-erythritol kinase: B0X70_10630.
5. 2-Phospho-4-(cytidine 5'-diphospho)-2-C-methyl-D-erythritol <=> 2-C-Methyl-D-erythritol 2,4-cyclodiphosphate. 2-Phospho-4-(cytidine 5'-diphospho)-2-C-methyl-D-erythritol <=> 2-C-Methyl-D-erythritol 2,4-cyclodiphosphate + CMP (R05637, EC 4.6.1.12). Catalysed by 2-C-methyl-D-erythritol 2,4-cyclodiphosphate synthase: B0X70_04075.
6. 2-C-Methyl-D-erythritol 2,4-cyclodiphosphate <=> 1-Hydroxy-2-methyl-2-butenyl 4-diphosphate. 2-C-Methyl-D-erythritol 2,4-cyclodiphosphate + 2 Reduced ferredoxin <=> 1-Hydroxy-2-methyl-2-butenyl 4-diphosphate + H2O + 2 Oxidized ferredoxin (R08689, EC 1.17.7.1). Catalysed by (E)-4-hydroxy-3-methylbut-2-enyl-diphosphate synthase: B0X70_06995. Alternatively: 1-Hydroxy-2-methyl-2-butenyl 4-diphosphate + H2O + Oxidized flavodoxin <=> 2-C-Methyl-D-erythritol 2,4-cyclodiphosphate + Reduced flavodoxin (R10859, EC 1.17.7.3). Catalysed by (E)-4-hydroxy-3-methylbut-2-enyl-diphosphate synthase: B0X70_06995.
7. 1-Hydroxy-2-methyl-2-butenyl 4-diphosphate <=> Isopentenyl diphosphate. 1-Hydroxy-2-methyl-2-butenyl 4-diphosphate + 2 Reduced ferredoxin + 2 H+ <=> Isopentenyl diphosphate + 2 Oxidized ferredoxin + H2O (R05884, EC 1.17.7.4). Catalysed by 4-hydroxy-3-methylbut-2-en-1-yl diphosphate reductase: B0X70_03480.
8. Isopentenyl diphosphate <=> Dimethylallyl diphosphate (R01123, EC 5.3.3.2). Catalysed by isopentenyl-diphosphate Delta-isomerase: B0X70_02685, B0X70_20350.

[Reaction sequence 8]
1. Phosphoenolpyruvate + D-Erythrose 4-phosphate <=> 2-Dehydro-3-deoxy-D-arabino-heptonate 7-phosphate. Phosphoenolpyruvate + D-Erythrose 4-phosphate + H2O <=> 2-Dehydro-3-deoxy-D-arabino-heptonate 7-phosphate + Orthophosphate (R01826, EC 2.5.1.54). Catalysed by 3-deoxy-7-phosphoheptulonate synthase: B0X70_06410, B0X70_07655, B0X70_13370.
2. 2-Dehydro-3-deoxy-D-arabino-heptonate 7-phosphate <=> 3-Dehydroquinate. 2-Dehydro-3-deoxy-D-arabino-heptonate 7-phosphate <=> 3-Dehydroquinate + Orthophosphate (R03083, EC 4.2.3.4). Catalysed by 3-dehydroquinate synthase: B0X70_00415.
3. 3-Dehydroquinate <=> 3-Dehydroshikimate. 3-Dehydroquinate <=> 3-Dehydroshikimate + H2O (R03084, EC 4.2.1.10). Catalysed by 3-dehydroquinate dehydratase II: B0X70_20710.
4. 3-Dehydroshikimate <=> Shikimate. Shikimate + NADP+ <=> 3-Dehydroshikimate + NADPH + H+ (R02413, EC 1.1.1.25). Catalysed by shikimate dehydrogenase: B0X70_23745.
5. Shikimate <=> Shikimate 3-phosphate. ATP + Shikimate <=> ADP + Shikimate 3-phosphate (R02412, EC 2.7.1.71). Catalysed by shikimate kinase: B0X70_06300.
6. Shikimate 3-phosphate <=> 5-O-(1-Carboxyvinyl)-3-phosphoshikimate. Phosphoenolpyruvate + Shikimate 3-phosphate <=> Orthophosphate + 5-O-(1-Carboxyvinyl)-3-phosphoshikimate (R03460, EC 2.5.1.19). Catalysed by 3-phosphoshikimate 1-carboxyvinyltransferase: B0X70_08430, B0X70_14100, B0X70_14105.
7. 5-O-(1-Carboxyvinyl)-3-phosphoshikimate <=> Chorismate. 5-O-(1-Carboxyvinyl)-3-phosphoshikimate <=> Chorismate + Orthophosphate (R01714, EC 4.2.3.5). Catalysed by chorismate synthase: B0X70_16470.

[Reaction sequence 9]
1. Chorismate <=> Anthranilate. Chorismate + Ammonia <=> Anthranilate + Pyruvate + H2O (R00985, EC 4.1.3.27). Catalysed by anthranilate synthase component I: B0X70_12500; anthranilate synthase component II: B0X70_12505. Alternatively: Chorismate + L-Glutamine <=> Anthranilate + Pyruvate + L-Glutamate (R00986, EC 4.1.3.27). Catalysed by anthranilate synthase component I: B0X70_12500; anthranilate synthase component II: B0X70_12505.
2. Anthranilate <=> N-(5-Phospho-D-ribosyl)anthranilate. N-(5-Phospho-D-ribosyl)anthranilate + Diphosphate <=> Anthranilate + 5-Phospho-alpha-D-ribose 1-diphosphate (R01073, EC 2.4.2.18). Catalysed by anthranilate phosphoribosyltransferase: B0X70_12510.
3. N-(5-Phospho-D-ribosyl)anthranilate <=> 1-(2-Carboxyphenylamino)-1-deoxy-D-ribulose 5-phosphate (R03509, EC 5.3.1.24). Catalysed by indole-3-glycerol phosphate synthase / phosphoribosylanthranilate isomerase: B0X70_12515; phosphoribosyl isomerase A: B0X70_04410.
4. 1-(2-Carboxyphenylamino)-1-deoxy-D-ribulose 5-phosphate <=> Indoleglycerol phosphate. 1-(2-Carboxyphenylamino)-1-deoxy-D-ribulose 5-phosphate <=> Indoleglycerol phosphate + CO2 + H2O (R03508, EC 4.1.1.48). Catalysed by indole-3-glycerol phosphate synthase / phosphoribosylanthranilate isomerase: B0X70_12515.
5. Indoleglycerol phosphate <=> L-Tryptophan. L-Serine + Indoleglycerol phosphate <=> L-Tryptophan + D-Glyceraldehyde 3-phosphate + H2O (R02722, EC 4.2.1.20). Catalysed by tryptophan synthase alpha chain: B0X70_12525; tryptophan synthase beta chain: B0X70_12520.

[Reaction sequence 10]
1. Acetyl-CoA + Oxaloacetate <=> Citrate. Citrate + CoA <=> Acetyl-CoA + H2O + Oxaloacetate (R00351, EC 2.3.3.1, 2.3.3.5). Catalysed by citrate synthase: B0X70_07315, B0X70_16175; 2-methylcitrate synthase: B0X70_17885.
2. Citrate <=> cis-Aconitate. Citrate <=> cis-Aconitate + H2O (R01325, EC 4.2.1.3). Catalysed by aconitate hydratase 2 / 2-methylisocitrate dehydratase: B0X70_18240; aconitate hydratase A / 2-methylisocitrate dehydratase: B0X70_12390.
3. cis-Aconitate <=> Isocitrate. Isocitrate <=> cis-Aconitate + H2O (R01900, EC 4.2.1.3). Catalysed by aconitate hydratase 2 / 2-methylisocitrate dehydratase: B0X70_18240; aconitate hydratase A / 2-methylisocitrate dehydratase: B0X70_12390.
4. Isocitrate <=> Glyoxylate. Isocitrate <=> Succinate + Glyoxylate (R00479, EC 4.1.3.1). Catalysed by isocitrate/methylisocitrate lyase: B0X70_02410.
5. Acetyl-CoA + Glyoxylate <=> (S)-Malate. (S)-Malate + CoA <=> Acetyl-CoA + H2O + Glyoxylate (R00472, EC 2.3.3.9). Catalysed by malate synthase: B0X70_02405.
6. (S)-Malate <=> Oxaloacetate. (S)-Malate + NAD+ <=> Oxaloacetate + NADH + H+ (R00342, EC 1.1.1.37). Catalysed by malate dehydrogenase: B0X70_22900.

[Reaction sequence 11]
1. L-Aspartate <=> 4-Phospho-L-aspartate. ATP + L-Aspartate <=> ADP + 4-Phospho-L-aspartate (R00480, EC 2.7.2.4). Catalysed by aspartate kinase: B0X70_02485; bifunctional aspartokinase / homoserine dehydrogenase 1: B0X70_03340; bifunctional aspartokinase / homoserine dehydrogenase 2: metL (B0X70_24115).
2. 4-Phospho-L-aspartate <=> L-Aspartate 4-semialdehyde. L-Aspartate 4-semialdehyde + Orthophosphate + NADP+ <=> 4-Phospho-L-aspartate + NADPH + H+ (R02291, EC 1.2.1.11). Catalysed by aspartate-semialdehyde dehydrogenase: B0X70_00040.
3. L-Aspartate 4-semialdehyde <=> L-Homoserine. L-Homoserine + NAD+ <=> L-Aspartate 4-semialdehyde + NADH + H+ (R01773, EC 1.1.1.3). Catalysed by bifunctional aspartokinase / homoserine dehydrogenase 1: B0X70_03340; bifunctional aspartokinase / homoserine dehydrogenase 2: metL. Alternatively: L-Homoserine + NADP+ <=> L-Aspartate 4-semialdehyde + NADPH + H+ (R01775, EC 1.1.1.3). Catalysed by bifunctional aspartokinase / homoserine dehydrogenase 1: B0X70_03340; bifunctional aspartokinase / homoserine dehydrogenase 2: metL.
4. L-Homoserine <=> O-Phospho-L-homoserine. ATP + L-Homoserine <=> ADP + O-Phospho-L-homoserine (R01771, EC 2.7.1.39). Catalysed by homoserine kinase: B0X70_03345.
5. O-Phospho-L-homoserine <=> L-Threonine. O-Phospho-L-homoserine + H2O <=> L-Threonine + Orthophosphate (R01466, EC 4.2.3.1). Catalysed by threonine synthase: B0X70_03350.

[Reaction sequence 12 (genes listed for only part of it)]
1. Geranylgeranyl diphosphate <=> Prephytoene diphosphate. 2 Geranylgeranyl diphosphate <=> Diphosphate + Prephytoene diphosphate (R02065, EC 2.5.1.32). Catalysed by 15-cis-phytoene synthase: B0X70_02670.
2. Prephytoene diphosphate <=> 15-cis-Phytoene. Prephytoene diphosphate <=> Diphosphate + 15-cis-Phytoene (R04218, EC 2.5.1.32). Catalysed by 15-cis-phytoene synthase: B0X70_02670.
3. 15-cis-Phytoene <=> 15,9'-dicis-Phytofluene. Reaction R09653. No gene is listed for this step.
4. 15,9'-dicis-Phytofluene <=> 9,15,9'-tricis-zeta-Carotene. Reaction R09654. No gene is listed for this step.
5. 9,15,9'-tricis-zeta-Carotene <=> 9,9'-dicis-zeta-Carotene. Reaction R09655. No gene is listed for this step.
6. 9,9'-dicis-zeta-Carotene <=> 7,9,9'-tricis-Neurosporene. Reaction R09656. No gene is listed for this step.
7. 7,9,9'-tricis-Neurosporene <=> 7,9,7',9'-tetracis-Lycopene. Reaction R09658. No gene is listed for this step.
8. 7,9,7',9'-tetracis-Lycopene <=> Lycopene. Reaction R07512. No gene is listed for this step.
9. From the product of step 2: 15-cis-Phytoene <=> all-trans-Phytofluene. 15-cis-Phytoene + Acceptor <=> all-trans-Phytofluene + Reduced acceptor (R09692, EC 1.3.99.28, 1.3.99.29, 1.3.99.31). Catalysed by phytoene desaturase: B0X70_02675.
10. all-trans-Phytofluene <=> all-trans-zeta-Carotene. all-trans-Phytofluene + Acceptor <=> all-trans-zeta-Carotene + Reduced acceptor (R04787, EC 1.3.99.28, 1.3.99.29, 1.3.99.31). Catalysed by phytoene desaturase: B0X70_02675.
11. all-trans-zeta-Carotene <=> all-trans-Neurosporene. all-trans-zeta-Carotene + Reduced acceptor + Oxygen <=> all-trans-Neurosporene + 2 H2O + Acceptor (R04798, EC 1.3.99.26, 1.3.99.28, 1.3.99.31). Catalysed by phytoene desaturase: B0X70_02675.
12. all-trans-Neurosporene <=> Lycopene. all-trans-Neurosporene + Reduced acceptor + Oxygen <=> Lycopene + Acceptor + 2 H2O (R04800, EC 1.3.99.26, 1.3.99.31). Catalysed by phytoene desaturase: B0X70_02675.

[Reaction sequence 13]
1. Ammonia <=> L-Glutamine. ATP + L-Glutamate + Ammonia <=> ADP + Orthophosphate + L-Glutamine (R00253, EC 6.3.1.2). Catalysed by glutamine synthetase: B0X70_01015.

The pathway described above: Biosynthesis of secondary metabolites - Photorhabdus akhurstii
KEGG pathway pakh01110
Class: Pathway map
